Autophagy - other in Saccharomyces cerevisiae S288C
Subsystem of The Consensus Genome-Scale Metabolic Model of Yeast (SystemsBioinformatics/pub-data), a genome-scale metabolic model of Saccharomyces cerevisiae S288C. It holds 8 reactions and 2 genes.

reaction | equation | compartment | EC | gene rule | PMID
phosphatidylinositol 3-kinase (1-16:0, 2-16:1), vacuolar membrane | H+ + 1-phosphatidyl-1D-myo-inositol (1-16:0, 2-16:1) + ATP => ADP + 1-phosphatidyl-1D-myo-inositol 3-phosphate (1-16:0, 2-16:1) | vacuolar membrane | 2.7.1.137, 2.7.11.1 | VPS15 and VPS34 | -
phosphatidylinositol 3-kinase (1-16:1, 2-16:1), vacuolar membrane | H+ + ATP + 1-phosphatidyl-1D-myo-inositol (1-16:1, 2-16:1) => ADP + 1-phosphatidyl-1D-myo-inositol 3-phosphate (1-16:1, 2-16:1) | vacuolar membrane | 2.7.1.137, 2.7.11.1 | VPS15 and VPS34 | -
phosphatidylinositol 3-kinase (1-18:0, 2-16:1), vacuolar membrane | H+ + ATP + 1-phosphatidyl-1D-myo-inositol (1-18:0, 2-16:1) => ADP + 1-phosphatidyl-1D-myo-inositol 3-phosphate (1-18:0, 2-16:1) | vacuolar membrane | 2.7.1.137, 2.7.11.1 | VPS15 and VPS34 | -
phosphatidylinositol 3-kinase (1-18:1, 2-16:1), vacuolar membrane | H+ + ATP + 1-phosphatidyl-1D-myo-inositol (1-18:1, 2-16:1) => ADP + 1-phosphatidyl-1D-myo-inositol 3-phosphate (1-18:1, 2-16:1) | vacuolar membrane | 2.7.1.137, 2.7.11.1 | VPS15 and VPS34 | -
phosphatidylinositol 3-kinase (1-16:0, 2-18:1), vacuolar membrane | H+ + ATP + 1-phosphatidyl-1D-myo-inositol (1-16:0, 2-18:1) => ADP + 1-phosphatidyl-1D-myo-inositol 3-phosphate (1-16:0, 2-18:1) | vacuolar membrane | 2.7.1.137, 2.7.11.1 | VPS15 and VPS34 | -
phosphatidylinositol 3-kinase (1-16:1, 2-18:1), vacuolar membrane | H+ + ATP + 1-phosphatidyl-1D-myo-inositol (1-16:1, 2-18:1) => ADP + 1-phosphatidyl-1D-myo-inositol 3-phosphate (1-16:1, 2-18:1) | vacuolar membrane | 2.7.1.137, 2.7.11.1 | VPS15 and VPS34 | -
phosphatidylinositol 3-kinase (1-18:0, 2-18:1), vacuolar membrane | H+ + ATP + 1-phosphatidyl-1D-myo-inositol (1-18:0, 2-18:1) => ADP + 1-phosphatidyl-1D-myo-inositol 3-phosphate (1-18:0, 2-18:1) | vacuolar membrane | 2.7.1.137, 2.7.11.1 | VPS15 and VPS34 | -
phosphatidylinositol 3-kinase (1-18:1, 2-18:1), vacuolar membrane | H+ + ATP + 1-phosphatidyl-1D-myo-inositol (1-18:1, 2-18:1) => ADP + 1-phosphatidyl-1D-myo-inositol 3-phosphate (1-18:1, 2-18:1) | vacuolar membrane | 2.7.1.137, 2.7.11.1 | VPS15 and VPS34 | -